1380767.3 (emmamglass/PATHGENN): Histidine metabolism
Organism: Campylobacter jejuni subsp. jejuni 00-2426
10 reactions and 12 genes.
The model file names no subsystems; reactions are grouped by the subsystem or pathway that their identifiers have in BiGG, VMH, KEGG or MetaCyc, so a group may be only a fragment of its pathway.
Gene identifiers with a prefix, such as cje:Cj1597, appear to be sequence matches in KEGG and can belong to other species.

1. Phosphoribosyladenosine Triphosphate:Pyrophosphate Phosphoribosyltransferase (rxn19213_c), EC 2.4.2.17
   ATP + PRPP => Phosphoribosyl-ATP + PPi + H+  (cytosol)
   Genes: cje:Cj1597

2. Phosphoribosyl-Atp Pyrophosphatase (rxn19898_c), EC 3.6.1.31
   H2O + Phosphoribosyl-ATP => Phosphoribosyl-AMP + PPi + 2 H+  (cytosol)
   Genes: cje:Cj1604

3. 1-(5-phospho-D-ribosyl)-AMP 1,6-hydrolase (rxn30697_c), EC 3.5.4.19
   H2O + Phosphoribosyl-AMP <=> phosphoribosylformiminoaicar-phosphate  (cytosol)
   Genes: cje:Cj1604

4. 1-(5-Phosphoribosyl)-5-[(5-Phosphoribosylamino)Methylideneamino]Imidazole-4-Carboxamide Ketol-Isomerase (rxn20608_c), EC 5.3.1.16
   phosphoribosylformiminoaicar-phosphate <=> phosphoribulosylformimino-AICAR-phosphate  (cytosol)
   Genes: cje:Cj1601

5. GLUTAMIDOTRANS-RXN (rxn19830_c), EC 2.4.2.-, 4.1.3.-, 4.3.2.10
   phosphoribulosylformimino-AICAR-phosphate + L-Glutamine => L-Glutamate + H+ + D-erythro-imidazol-glycerol-phosphate + AICAR  (cytosol)
   Genes: cje:Cj1314c or rsy:RSUY_05230 or cje:Cj1603 or cje:Cj1600 or cjp:A911_06395

6. 5-Amino-2-oxopentanoate:2-oxoglutarate aminotransferase (rxn38148_c), EC 2.6.1.9
   L-Glutamate + imidazole acetol-phosphate <=> 2-Oxoglutarate + L-histidinol-phosphate  (cytosol)
   Genes: cje:Cj0317

7. HISTIDPHOS-RXN (rxn30698_c), EC 3.1.3.15
   L-histidinol-phosphate + H2O => Phosphate + L-Histidinol  (cytosol)
   Genes: cje:Cj1599

8. Histidinol dehydrogenase (rxn19896_c), EC 1.1.1.23
   NAD + L-Histidinol <=> NADH + H+ + L-Histidinal  (cytosol)
   Genes: cje:Cj1598 or tpi:TREPR_3204

9. Histidinal dehydrogenase (rxn19892_c), EC 1.1.1.23
   L-Histidinal + H2O + NAD <=> L-Histidine + NADH + 2 H+  (cytosol)
   Genes: cje:Cj1598 or tpi:TREPR_3204

10. D-erythro-1-(Imidazol-4-yl)glycerol 3-phosphate hydro-lyase (rxn30708_c), EC 4.2.1.19
   D-erythro-imidazol-glycerol-phosphate => imidazole acetol-phosphate + H2O  (cytosol)
   Genes: cje:Cj1599

Genes: cje:Cj1599, cje:Cj1314c, rsy:RSUY_05230, cje:Cj1603, cje:Cj1600, cjp:A911_06395, cje:Cj1601, cje:Cj1597, cje:Cj0317, cje:Cj1598, tpi:TREPR_3204, cje:Cj1604